TBepi3256Balanced (celawson87/reverseEcology): Pyruvate Alanine Serine Interconversions
Organism: an organism or community that the file does not name
3 reactions and 2 genes.

1. L-Alanine:3-oxopropanoate aminotransferase (rxn00656), EC 2.6.1.18
   L-Alanine + 3-Oxopropanoate <-> Pyruvate + beta-Alanine  (cytoplasm)
   Genes: kb|g.236059.CDS.711

2. L-Alanine:NAD+ oxidoreductase (deaminating) (rxn00278), EC 1.4.1.1
   NAD + H2O + L-Alanine <-> H+ + NADH + Pyruvate + NH3  (cytoplasm)
   Genes: kb|g.236059.CDS.841

3. L-Alanine:3-oxopropanoate aminotransferase (rxn02925), EC 2.6.1.18
   L-Alanine + 3-Oxo-2-methylpropanoate <-> Pyruvate + L-3-Amino-isobutyrate  (cytoplasm)
   Genes: kb|g.236059.CDS.711

Genes: kb|g.236059.CDS.711, kb|g.236059.CDS.841